One subsystem of Arthrobacter_sp._FB24_SEED_model (yw595/SEED), a genome-scale metabolic model of Arthrobacter sp. FB24: 15 reactions and 26 genes.
The model file names no subsystems; reactions are grouped by the subsystem or pathway that their identifiers have in BiGG, VMH, KEGG or MetaCyc, so a group may be only a fragment of its pathway.

- Phosphate + H+ + Sucrose ⇌ D-Fructose + Glucose-1-phosphate in the cytosol. Sucrose:orthophosphate alpha-D-glucosyltransferase (EC 2.4.1.7), encoded by peg.2392.
- H2O + 6-Phosphosucrose ⇌ D-glucose-6-phosphate + D-Fructose in the cytosol. Sucrose 6-phosphate fructohydrolase (EC 3.2.1.26), encoded by (peg.752 and peg.753) or (peg.4224) or (peg.774) or (peg.398) or (peg.3537).
- ATP + Glucose-1-phosphate ⇌ PPi + ADPglucose in the cytosol. ATP:alpha-D-glucose-1-phosphate adenyltransferase (EC 2.7.7.27), encoded by peg.2506.
- H2O + Amylotriose ⇌ D-Glucose + Maltose in the cytosol. Maltodextrin glucosidase (maltotriose) (EC 2.4.1.8, 3.2.1.20), encoded by peg.1261.
- Maltose + Maltotetraose ⇌ D-Glucose + Maltopentaose in the cytosol. Amylomaltase (maltotetraose) (EC 2.4.1.25, 2.4.1.8, 3.2.1.20), encoded by peg.2519.
- Maltose + Maltopentaose ⇌ D-Glucose + Maltohexaose in the cytosol. Amylomaltase (maltopentaose) (EC 2.4.1.25, 2.4.1.8, 3.2.1.20), encoded by peg.2519.
- Maltose + Amylotriose ⇌ D-Glucose + Maltotetraose in the cytosol. Amylomaltase (maltotriose) (EC 2.4.1.25, 2.4.1.8, 3.2.1.20), encoded by peg.2519.
- H2O + CELB ⇌ 2 D-Glucose in the cytosol. 1,4-beta-D-Glucan glucohydrolase (EC 3.2.1.74), encoded by (peg.3365) or (peg.2203) or (peg.3858).
- Phosphate + H+ + TRHL ⇌ D-Glucose + beta-D-Glucose 1-phosphate in the cytosol. alpha,alpha-Trehalose:orthophosphate beta-D-glucosyltransferase (EC 2.4.1.64), encoded by peg.656.
- Phosphate + H+ + Maltose ⇌ D-Glucose + beta-D-Glucose 1-phosphate in the cytosol. Maltose:orthophosphate 1-beta-D-glucosyltransferase (EC 2.4.1.8), encoded by peg.656.
- H2O + Maltose ⇌ 2 D-Glucose in the cytosol. alpha-D-Glucoside glucohydrolase (EC 3.2.1.20), encoded by (peg.3432) or (peg.1088) or (peg.761) or (peg.1261) or (peg.605) or (peg.4192) or (peg.1092).
- beta-D-Glucose 1-phosphate ⇌ beta-D-Glucose 6-phosphate in the cytosol. beta-D-Glucose 1-phosphate 1,6-phosphomutase (EC 5.4.2.6), encoded by peg.655.
- Maltose ⇌ TRHL in the cytosol. Maltose alpha-D-glucosylmutase (EC 5.4.99.16), encoded by (peg.1082) or (peg.4524).
- H2O + Trehalose 6-phosphate → Phosphate + H+ + TRHL in the cytosol. Trehalose-6-phosphate phosphohydrolase (EC 3.1.3.12), encoded by (peg.4319) or (peg.690) or (peg.1096).
- H2O + CELB ⇌ 2 beta-D-Glucose in the cytosol. beta-D-Glucoside glucohydrolase (EC 3.2.1.21), encoded by (peg.3365) or (peg.2203) or (peg.3858).

Subsystem: Starch and sucrose metabolism